One subsystem of Lactobacillus gasseri MV-22 (Tjmoutinho/Lactobacillus), a genome-scale metabolic model of Lactobacillus gasseri: 3 reactions and 3 genes.
The model file names no subsystems; reactions are grouped by the subsystem or pathway that their identifiers have in BiGG, VMH, KEGG or MetaCyc, so a group may be only a fragment of its pathway.

1. (R)-Glycerate:NAD+ oxidoreductase, EC 1.1.1.60
   NAD + Glycerate ⇌ NADH + H+ + Tartronate semialdehyde  (cytosol)
   Genes: (559301_._5_._peg_._68 or 559301_._5_._peg_._69) or (559301_._5_._peg_._68 or 559301_._5_._peg_._69)

2. (R)-Glycerate:NADP+ oxidoreductase, EC 1.1.1.60
   NADP + Glycerate ⇌ NADPH + H+ + Tartronate semialdehyde  (cytosol)
   Genes: (559301_._5_._peg_._68 or 559301_._5_._peg_._69) or (559301_._5_._peg_._68 or 559301_._5_._peg_._69)

3. hydroxypyruvate carboxy-lyase (glycolaldehyde-forming), EC 4.1.1.40
   H+ + Hydroxypyruvate ⇌ CO2 + Glycolaldehyde  (cytosol)
   Genes: 559301_._5_._peg_._911

Subsystem: Glyoxylate and dicarboxylate metabolism